Cardiolipin Biosynthesis CL(8:0/17:0/a-17:0/24:0) (SMP0664614)

Organism: Rattus norvegicus
Category: Metabolite Pathway / Metabolic
Propagated by homology from SMP0224104

Description
Cardiolipin (CL) is an important component of the inner mitochondrial membrane where it constitutes about 20% of the total lipid composition. It is essential for the optimal function of numerous enzymes that are involved in mitochondrial energy metabolism (Wikipedia). Cardiolipin biosynthesis occurs mainly in the mitochondria, but there also exists an alternative synthesis route for CDP-diacylglycerol that takes place in the endoplasmic reticulum. This second route may supplement this pathway. All membrane-localized enzymes are coloured dark green in the image. First, dihydroxyacetone phosphate (or glycerone phosphate) from glycolysis is used by the cytosolic enzyme glycerol-3-phosphate dehydrogenase [NAD(+)] to synthesize sn-glycerol 3-phosphate. Second, the mitochondrial outer membrane enzyme glycerol-3-phosphate acyltransferase esterifies an acyl-group to the sn-1 position of sn-glycerol 3-phosphate to form 1-acyl-sn-glycerol 3-phosphate (lysophosphatidic acid or LPA). Third, the enzyme 1-acyl-sn-glycerol-3-phosphate acyltransferase converts LPA into phosphatidic acid (PA or 1,2-diacyl-sn-glycerol 3-phosphate) by esterifying an acyl-group to the sn-2 position of the glycerol backbone. PA is then transferred to the inner mitochondrial membrane to continue cardiolipin synthesis. Fourth, magnesium-dependent phosphatidate cytidylyltransferase catalyzes the conversion of PA into CDP-diacylglycerol. Fifth, CDP-diacylglycerol--glycerol-3-phosphate 3-phosphatidyltransferase synthesizes phosphatidylglycerophosphate (PGP). Sixth, phosphatidylglycerophosphatase and protein-tyrosine phosphatase dephosphorylates PGP to form phosphatidylglycerol (PG). Last, cardiolipin synthase catalyzes the synthesis of cardiolipin by transferring a phosphatidyl group from a second CDP-diacylglycerol to PG. It requires a divalent metal cation cofactor.

References
PMID 15057822, PMID 22673903, PMID 15489334, PMID 15632090